Pyrimidine metabolism in Saccharomyces cerevisiae S288C
Subsystem of The Consensus Genome-Scale Metabolic Model of Yeast (hongzhonglu/digital_cell_course), a genome-scale metabolic model of Saccharomyces cerevisiae S288C. It holds 52 reactions and 30 genes.

reaction | equation | compartment | EC | gene rule | PMID
r_0250: carbamoyl-phosphate synthase (glutamine-hydrolysing) | 2 ATP + bicarbonate + H2O + L-glutamine → 2 ADP + carbamoyl phosphate + 2 H+ + L-glutamate + phosphate | cytoplasm | 2.1.3.2, 6.3.5.5 | URA2 [YJL130C] and CPA2 [YJR109C] and CPA1 [YOR303W] | -
r_0214: aspartate carbamoyltransferase | carbamoyl phosphate + L-aspartate → H+ + N-carbamoyl-L-aspartate + phosphate | cytoplasm | 2.1.3.2, 6.3.5.5 | URA2 [YJL130C] | -
r_0349: dihydroorotase | (S)-dihydroorotate + H2O ⇌ H+ + N-carbamoyl-L-aspartate | cytoplasm | 3.5.2.3 | URA4 [YLR420W] | 2897615
r_0326: dCMP deaminase | dCMP + H+ + H2O ⇌ ammonium + dUMP | cytoplasm | 3.5.4.12 | DCD1 [YHR144C] | -
r_1045: thymidylate synthase | 5,10-methylenetetrahydrofolate + dUMP → dihydrofolic acid + dTMP | cytoplasm | 2.1.1.45 | CDC21 [YOR074C] | -
r_1617: 5'-nucleotidase (dTMP) | dTMP + H2O → phosphate + thymidine | cytoplasm | - | YGK1 [YGL101W] or YBR242W | -
r_2074: thymidine kinase (ATP:thymidine) | ATP + thymidine → ADP + dTMP + H+ | cytoplasm | - | - | -
r_1079: uridylate kinase (dUMP) | ATP + dUMP → ADP + dUDP | cytoplasm | 2.7.4.14 | URA6 [YKL024C] | -
r_0803: nucleoside diphosphate kinase | ATP + dUDP ⇌ ADP + dUTP | cytoplasm | 2.7.4.6 | YNK1 [YKL067W] | -
r_0364: dUTP diphosphatase | dUTP + H2O → diphosphate + dUMP + H+ | cytoplasm | 3.6.1.23 | HAM1 [YJR069C] or DUT1 [YBR252W] | -
r_1618: 5'-nucleotidase (dUMP) | dUMP + H2O → 2'-deoxyuridine + phosphate | cytoplasm | - | - | -
r_1734: deoxyuridine kinase (ATP:deoxyuridine) | 2'-deoxyuridine + ATP → ADP + dUMP + H+ | cytoplasm | - | - | -
r_0453: dihydoorotic acid dehydrogenase | (S)-dihydroorotate + fumarate → orotate + succinate | cytoplasm | 1.3.98.1 | URA1 [YKL216W] | 1409592
r_0820: orotate phosphoribosyltransferase | diphosphate + orotidine 5'-(dihydrogen phosphate) ⇌ orotate + PRPP | cytoplasm | 2.4.2.10 | URA5 [YML106W] or URA10 [YMR271C] | -
r_1074: uracil phosphoribosyltransferase | PRPP + uracil → diphosphate + UMP | cytoplasm | 2.4.2.9 | FUR1 [YHR128W] | -
r_1072: UMP kinase | ATP + UMP → ADP + UDP | cytoplasm | 2.7.4.14 | URA6 [YKL024C] | -
r_0791: nucleoside diphosphatase | H2O + UDP → H+ + phosphate + UMP | Golgi | 3.6.1.42 | GDA1 [YEL042W] | -
r_0799: nucleoside diphosphate kinase | ATP + dTDP → ADP + dTTP | cytoplasm | 2.7.4.6 | YNK1 [YKL067W] | -
r_0811: nucleoside-diphosphate kinase (ATP:UDP) | ATP + UDP → ADP + UTP | cytoplasm | 2.7.4.6 | YNK1 [YKL067W] | -
r_0306: CTP synthase (glutamine) | ATP + H2O + L-glutamine + UTP → ADP + CTP + 2 H+ + L-glutamate + phosphate | cytoplasm | 6.3.4.2 | URA7 [YBL039C] or URA8 [YJR103W] | -
r_0971: ribonucleoside-triphosphate reductase (CTP) | CTP + H+ + TRX1 → dCTP + H2O + TRX1 disulphide | cytoplasm | - | TRX2 [YGR209C] | -
r_0307: CTP synthase (NH3) | ammonium + ATP + UTP → ADP + CTP + 2 H+ + phosphate | cytoplasm | 6.3.4.2 | URA7 [YBL039C] or URA8 [YJR103W] | -
r_0973: ribonucleoside-triphosphate reductase (UTP) | H+ + UTP + TRX1 → dUTP + H2O + TRX1 disulphide | cytoplasm | - | TRX2 [YGR209C] | -
r_0821: orotidine-5'-phosphate decarboxylase | H+ + orotidine 5'-(dihydrogen phosphate) → CO2 + UMP | cytoplasm | 4.1.1.23 | URA3 [YEL021W] | -
r_0977: ribonucleotide reductase | CDP + H+ + TRX1 → dCDP + H2O + TRX1 disulphide | nucleus | 1.17.4.1 | RNR1 [YER070W] or RNR4 [YGR180C] or RNR3 [YIL066C] or RNR2 [YJL026W] | -
r_1073: UMP kinase | ATP + UMP → ADP + UDP | nucleus | 2.7.4.14 | URA6 [YKL024C] | -
r_1080: uridylate kinase (dUMP) | ATP + dUMP → ADP + dUDP | nucleus | 2.7.4.14 | URA6 [YKL024C] | -
r_1615: 5'-nucleotidase (dCMP) | dCMP + H2O → deoxycytidine + phosphate | cytoplasm | - | YGK1 [YGL101W] or YBR242W | -
r_1690: CMP nucleosidase | CMP + H2O → cytosine + ribose-5-phosphate | cytoplasm | - | - | -
r_0318: cytosine deaminase | cytosine + H+ + H2O → ammonium + uracil | cytoplasm | 3.5.4.1 | FCY1 [YPR062W] | -
r_1095: yUMP synthetase | ribose-5-phosphate + uracil ⇌ H2O + pseudouridine 5'-phosphate | cytoplasm | 5.4.99.-, 5.4.99.25, 5.4.99.44, 5.4.99.45 | DEG1 [YFL001W] or PUS2 [YGL063W] or PUS4 [YNL292W] or PUS1 [YPL212C] | -
r_2031: pyrimidine-nucleoside phosphorylase (uracil) | phosphate + uridine ⇌ alpha-D-ribose 1-phosphate(2-) + uracil | cytoplasm | - | - | -
r_1703: cytidylate kinase (CMP) | ATP + CMP → ADP + CDP | cytoplasm | - | URA6 [YKL024C] | -
r_0795: nucleoside diphosphate kinase | ATP + CDP → ADP + CTP | cytoplasm | 2.7.4.6 | YNK1 [YKL067W] | -
r_0976: ribonucleotide reductase | CDP + H+ + TRX1 → dCDP + H2O + TRX1 disulphide | cytoplasm | 1.17.4.1 | RNR1 [YER070W] or RNR4 [YGR180C] or RNR3 [YIL066C] or RNR2 [YJL026W] | -
r_0797: nucleoside diphosphate kinase | ATP + dCDP → ADP + dCTP | cytoplasm | 2.7.4.6 | YNK1 [YKL067W] | -
r_1704: cytidylate kinase (dCMP) | ATP + dCMP ⇌ ADP + dCDP | cytoplasm | - | URA6 [YKL024C] | -
r_4357: alkaline phosphatase | H2O + uridine 2'-phosphate → phosphate + uridine | cytoplasm | 3.1.3.- | - | -
r_4359: Uridine 3'-monophosphate phosphohydrolase | H2O + 3'-UMP → phosphate + uridine | cytoplasm | 3.1.3.6 | - | -
r_4370: alkaline phosphatase | H2O + cytidine 2'-phosphate → cytidine + phosphate | cytoplasm | 3.1.3.- | - | -
r_4413: deoxynucleotide 3'-phosphatase | H2O + thymidine 3'-monophosphate → phosphate + thymidine | cytoplasm | 3.1.3.34 | - | -
r_4436: nucleotide-specific phosphatase (thymidine 5'-monophosphate) | H2O + thymidine 5'-monophosphate → phosphate + thymidine | cytoplasm | - | - | -
r_4764: 5-methylcytosine deaminase | H+ + H2O + 5-methylcytosine → ammonium + thymine | cytoplasm | 3.5.4.1 | FCY1 [YPR062W] | -
r_4770: nucleoside diphosphate kinase | ATP + CDP → ADP + CTP | mitochondrion | 2.7.4.6 | YNK1 [YKL067W] | -
r_4771: nucleoside diphosphate kinase | ATP + dADP → ADP + dATP | mitochondrion | 2.7.4.6 | YNK1 [YKL067W] | -
r_4772: nucleoside diphosphate kinase | ATP + dCDP → ADP + dCTP | mitochondrion | 2.7.4.6 | YNK1 [YKL067W] | -
r_4773: nucleoside diphosphate kinase | ATP + dGDP → ADP + dGTP | mitochondrion | 2.7.4.6 | YNK1 [YKL067W] | -
r_4774: nucleoside diphosphate kinase | ATP + dTDP → ADP + dTTP | mitochondrion | 2.7.4.6 | YNK1 [YKL067W] | -
r_4775: nucleoside diphosphate kinase | ATP + GDP → ADP + GTP | mitochondrion | 2.7.4.6 | YNK1 [YKL067W] | -
r_4776: nucleoside diphosphate kinase | ATP + IDP → ADP + ITP | mitochondrion | 2.7.4.6 | YNK1 [YKL067W] | -
r_4777: nucleoside diphosphate kinase | ATP + dIDP ⇌ ADP + dITP | mitochondrion | 2.7.4.6 | YNK1 [YKL067W] | -
r_4778: nucleoside diphosphate kinase | ATP + dUDP ⇌ ADP + dUTP | mitochondrion | 2.7.4.6 | YNK1 [YKL067W] | -

Genes: URA2, CPA2, CPA1, URA7, URA8, FCY1, DCD1, URA4, HAM1, DUT1, URA1, GDA1, YNK1, URA5, URA10, URA3, TRX2, RNR1, RNR4, RNR3, RNR2, CDC21, URA6, FUR1, DEG1, PUS2, PUS4, PUS1, YGK1, YBR242W